AGORA2 Streptococcus agalactiae GB00092: genome-scale metabolic model of Streptococcus agalactiae GB00092 (version 2.01)
AGORA2 reconstructs the metabolism of human-associated microbes: drafts from KBase/ModelSEED refined with the DEMETER pipeline (Heinken et al. 2023, PMID 36658342).

The model has 2183 reactions, 1966 metabolites and 893 genes. Metabolites by compartment: cytosol 1503, extracellular space 463.

Subsystems (reactions, genes):
- Exchange/demand reaction: 477, 124
- Transport, extracellular: 470, 127
- Drug metabolism: 174, 3
- Glycerophospholipid metabolism: 128, 40
- Fatty acid synthesis: 120, 9
- Nucleotide interconversion: 70, 50
- Cell wall biosynthesis: 60, 33
- Glycolysis/gluconeogenesis: 32, 44
- Folate metabolism: 28, 27
- Xenobiotics metabolism: 26, 22
- Methionine and cysteine metabolism: 24, 30
- Pyruvate metabolism: 22, 37
- Pyrimidine synthesis: 22, 21
- Ubiquinone and other terpenoid-quinone biosynthesis: 20, 2
- Pentose phosphate pathway: 19, 34
- Starch and sucrose metabolism: 19, 12
- Arginine and proline metabolism: 18, 25
- Pentose and glucuronate interconversions: 18, 23
- Aminosugar metabolism: 18, 31
- Peptide metabolism: 18, 2
- Glycine, serine, alanine, and threonine metabolism: 17, 19
- Fructose and mannose metabolism: 16, 25
- Flavonoid, isoflavonoid, and polyphenol metabolism: 16, 12
- Purine catabolism: 14, 17
- NAD metabolism: 14, 17
- Vitamin B2 metabolism: 13, 16
- Reactions with no subsystem: 13, 19
- Pyrimidine catabolism: 12, 13
- Valine, leucine, and isoleucine metabolism: 12, 6
- Histidine metabolism: 12, 6
- Fatty acid oxidation: 11, 11
- Purine synthesis: 11, 11
- Phenylalanine metabolism: 11, 15
- CoA synthesis: 10, 11
- Vitamin B12 metabolism: 10, 0
- Miscellaneous: 10, 17
- Thiamine metabolism: 10, 18
- Propanoate metabolism: 9, 17
- Alanine and aspartate metabolism: 8, 8
- Terpenoid backbone biosynthesis: 8, 6
- Galactose metabolism: 8, 10
- Vitamin B6 metabolism: 7, 7
- Heme synthesis: 7, 1
- Squalene and cholesterol synthesis: 7, 14
- Tryptophan metabolism: 6, 6
- Inositol phosphate metabolism: 6, 5
- Beta-alanine metabolism: 5, 10
- Lysine metabolism: 5, 4
- Butanoate metabolism: 5, 10
- Sulfur metabolism: 5, 11
- Glutamate metabolism: 5, 5
- Glutathione metabolism: 5, 6
- Urea cycle: 5, 5
- Tyrosine metabolism: 4, 10
- Nucleotide salvage pathway: 4, 9
- Nucleotide sugar metabolism: 4, 9
- Cholesterol metabolism: 4, 3
- Glyoxylate and dicarboxylate metabolism: 4, 5
- O-glycan degradation: 4, 1
- Vitamin A metabolism: 4, 7
- Tetrahydrobiopterin metabolism: 3, 3
- Bile acid metabolism: 3, 6
- Geraniol degradation: 3, 5
- Fatty acid biosynthesis: 3, 1
- Benzoate degradation: 2, 3
- Zeatin biosynthesis: 2, 2
- Toluene degradation: 2, 2
- Plant polysaccharide degradation: 2, 2
- N-glycan degradation: 2, 1
- Ascorbate and aldarate metabolism: 2, 4
- Biotin metabolism: 2, 5
- Atrazine degradation: 2, 4
- C5-branched dibasic acid metabolism: 2, 4
- tRNA Charging: 2, 1
- Lipopolysaccharide biosynthesis: 2, 3
- Histone phosphorylation: 2, 4
- Limonene and pinene degradation: 2, 2
- Unassigned: 2, 7
- Selenoamino acid metabolism: 2, 4
- ROS detoxification: 2, 2
- Taurine and hypotaurine metabolism: 2, 4
- Others: 2, 6
- Carbon fixation pathways in prokaryotes: 1, 1
- Steroid metabolism: 1, 1
- Sphingolipid metabolism: 1, 2
- Biosynthesis of siderophore group nonribosomal peptides: 1, 3
- Primary amine metabolism: 1, 5
- Citric acid cycle: 1, 2
- Cyanoamino acid metabolism: 1, 3
- Oxidative phosphorylation: 1, 2
- Lipoate metabolism: 1, 2
- CoA catabolism: 1, 1
- Bile acid synthesis: 1, 4